Inorganic Ion Transport and Metabolism in Intrasporangium calvum DSM 43043
Subsystem of KBase model GCF_000184685.1, a genome-scale metabolic model of Intrasporangium calvum DSM 43043. It holds 9 reactions and 15 genes.
The model file names no subsystems; reactions are grouped by the subsystem or pathway that their identifiers have in BiGG, VMH, KEGG or MetaCyc, so a group may be only a fragment of its pathway.

- H+ [extracellular space] + Nitrite [extracellular space] <-> H+ [cytosol] + Nitrite [cytosol]. nitrite transport in via proton symport, reversible, encoded by INTCA_RS01985.
- H2O [cytosol] + ATP [cytosol] + Cd2+ [cytosol] -> ADP [cytosol] + Phosphate [cytosol] + H+ [cytosol] + Cd2+ [extracellular space]. Cadmium-translocating P-type ATPase (EC 3.6.3.3, 3.6.3.46, 3.A.3.-.-), encoded by INTCA_RS01055 and INTCA_RS01030.
- H2O [cytosol] + ATP [cytosol] + Fe2+ [extracellular space] -> ADP [cytosol] + Phosphate [cytosol] + H+ [cytosol] + Fe2+ [cytosol]. iron (II) transport via ABC system, encoded by INTCA_RS06240.
- H2O [cytosol] + ATP [cytosol] + Phosphate [extracellular space] <-> ADP [cytosol] + 2 Phosphate [cytosol] + H+ [cytosol]. phosphate-transporting ATPase (EC 3.6.3.27, 3.A.1.7.-, 7.3.2.1), encoded by INTCA_RS14945 and INTCA_RS14940 and INTCA_RS14935 and INTCA_RS14950.
- H2O [cytosol] + ATP [cytosol] + Zn2+ [extracellular space] -> ADP [cytosol] + Phosphate [cytosol] + Zn2+ [cytosol] + H+ [cytosol]. zinc transport via ABC system (EC 3.A.1.15.-, 7.2.2.s), encoded by INTCA_RS10770 and INTCA_RS10760 and INTCA_RS10765.
- H2O [cytosol] + ATP [cytosol] + Sulfate [extracellular space] -> ADP [cytosol] + Phosphate [cytosol] + Sulfate [cytosol] + H+ [cytosol]. sulfate-transporting ATPase (EC 3.6.3.25), encoded by INTCA_RS02675 and INTCA_RS02670 and INTCA_RS02660 and INTCA_RS02665.
- H2O [cytosol] + ATP [cytosol] + fe3 [extracellular space] -> ADP [cytosol] + Phosphate [cytosol] + H+ [cytosol] + fe3 [cytosol]. ATP phosphohydrolase (ferric-ion-transporting) (EC 3.6.3.30, 7.2.2.e), no gene assigned.
- H2O [cytosol] + ATP [cytosol] + Hg2+ [cytosol] -> ADP [cytosol] + Phosphate [cytosol] + H+ [cytosol] + Hg2+ [extracellular space]. Mercury (Hg+2) ABC transporter, encoded by INTCA_RS01055 and INTCA_RS01030.
- H2O [cytosol] + ATP [cytosol] + H2S2O3 [extracellular space] -> ADP [cytosol] + Phosphate [cytosol] + H+ [cytosol] + H2S2O3 [cytosol]. thiosulfate transport via ABC system (EC 3.6.3.25, 7.3.2.d), encoded by INTCA_RS02675 or INTCA_RS02660.

Genes: INTCA_RS01985, INTCA_RS01055, INTCA_RS01030, INTCA_RS06240, INTCA_RS14945, INTCA_RS14940, INTCA_RS14935, INTCA_RS14950, INTCA_RS10770, INTCA_RS10760, INTCA_RS10765, INTCA_RS02675, INTCA_RS02670, INTCA_RS02660, INTCA_RS02665